# D-Amino acid metabolism - Vibrio sp. B1Z05
KEGG pathway viq00470
Organism: Vibrio sp. B1Z05 (Prokaryotes > Bacteria > other Gammaproteobacteria > Vibrio)
Projected from a reference pathway through KEGG orthologs, so not all of it need apply to this organism.
Only part of this genome's gene assignments is listed here.
Class: Metabolism > Metabolism of other amino acids

[Reactions]
- D-Glutamine => D-Glutamate. D-Glutamine + H2O <=> D-Glutamate + Ammonia (R01579, EC 3.5.1.2). Catalysed by glutaminase: glsB (QV280_10890).
- LL-2,6-Diaminoheptanedioate <=> meso-2,6-Diaminoheptanedioate (R02735, EC 5.1.1.7). Catalysed by diaminopimelate epimerase: dapF (QV280_00210).
